Glutamate metabolism in an organism or community that the file does not name
Subsystem of SRR9222102.asm1 (Gibbons-Lab/2021_microbiome_course_data), a genome-scale metabolic model of an organism or community that the file does not name. It holds 7 reactions and 11 genes.
The model file names no subsystems; reactions are grouped by the subsystem or pathway that their identifiers have in BiGG, VMH, KEGG or MetaCyc, so a group may be only a fragment of its pathway.

1. Glutaminase (GLUN), EC 1.4.1.13, 1.4.7.1, 3.5.1.2, 3.5.1.38, 4.3.3.6, 6.3.4.2, 6.3.5.2, 6.3.5.4, 6.3.5.5
   L-Glutamine + H2O → L-Glutamate + Ammonium  (cytosol)
   Genes: k141_12_48 or k141_72_386 or k141_72_443 or k141_72_444 or k141_72_449 or k141_72_81 or k141_77_58

2. Glutamate dehydrogenase  NAD (GLUDxi), EC 1.4.1.2, 1.4.1.3, 1.4.1.4
   L-Glutamate + H2O + NAD+ ⇌ 2-Oxoglutarate + H+ + NADH + Ammonium  (cytosol)
   Genes: k141_72_404

3. Glutamate dehydrogenase (NADP) (GLUDy), EC 1.4.1.13, 1.4.1.3, 1.4.1.4
   L-Glutamate + H2O + NADP+ ⇌ 2-Oxoglutarate + H+ + NADPH + Ammonium  (cytosol)
   Genes: k141_72_404 or k141_72_81

4. Glutamate synthase  NADH2 (GLUSx), EC 1.4.1.14
   2-Oxoglutarate + L-Glutamine + H+ + NADH → 2 L-Glutamate + NAD+  (cytosol)
   Genes: k141_51_80 or k141_72_81 or k141_77_53

5. Glutamate synthase (NADPH) (GLUSy), EC 1.4.1.13
   2-Oxoglutarate + L-Glutamine + H+ + NADPH → 2 L-Glutamate + NADP+  (cytosol)
   Genes: k141_51_80 or k141_72_81 or k141_77_53 or (k141_72_81 and k141_77_53)

6. Glutaminase (GLUNpp), EC 1.4.1.13, 1.4.7.1, 3.5.1.2, 3.5.1.38, 4.3.3.6, 6.3.4.2, 6.3.5.2, 6.3.5.4, 6.3.5.5
   L-Glutamine + H2O → L-Glutamate + Ammonium  (periplasm)
   Genes: k141_12_48

7. UDP N acetylglucosamine diphosphorylase (UDPACGLP), EC 2.7.7.23
   N-Acetyl-D-glucosamine 1-phosphate + H+ + UTP ⇌ Diphosphate + UDP-N-acetyl-D-galactosamine  (cytosol)
   Genes: k141_80_170

Genes: k141_72_404, k141_72_81, k141_12_48, k141_72_386, k141_72_443, k141_72_444, k141_72_449, k141_77_58, k141_51_80, k141_77_53, k141_80_170